AGORA2 Haemophilus influenzae PittEE: Glutamate metabolism
Organism: Haemophilus influenzae PittEE
4 reactions and 4 genes.
Reactions are grouped by the subsystem they have in other AGORA2 strains.

- D-Glutamate <=> L-glutamate in the cytoplasm. glutamate racemase (EC 5.1.1.3), encoded by Haemophilus_influenzae_PittEE__.RAST.CDS.670.
- 2-Oxoglutarate + L-alanine <=> L-glutamate + Pyruvate in the cytoplasm. L-Alanine Transaminase (EC 2.6.1.2), no gene assigned.
- ATP + L-glutamate + Ammonium => ADP + L-glutamine + H+ + phosphate in the cytoplasm. Glutamine Synthetase (EC 6.3.1.2), encoded by Haemophilus_influenzae_PittEE__.RAST.CDS.1555 or Haemophilus_influenzae_PittEE__.RAST.CDS.1556.
- L-glutamate + H2O + NADP+ <=> 2-Oxoglutarate + H+ + NADPH + Ammonium in the cytoplasm. glutamate dehydrogenase (NADP) (EC 1.4.1.4), encoded by Haemophilus_influenzae_PittEE__.RAST.CDS.463.